blankName (saracardoso/Metabolic_Models): Glycerolipid metabolism
Organism: Homo sapiens
74 reactions and 66 genes.

reaction | equation | compartment | EC | gene rule | PMID
MAR00453 | glyceraldehyde + H+ + NADPH → glycerol + NADP+ | cytosol | 1.1.1.1, 1.1.1.2, 1.1.1.21, 1.1.1.72 | AKR1B1 or AKR1A1 or ADH6 or ADH1A or ADH7 or ADH1B or ADH5 or AKR1B10 or ADH4 or ADH1C | 11716357, 6753936, 6815419, 8916913, 9693960 Closed in the default model.
MAR00456 | glyceraldehyde + H2O + NAD+ → glycerate + 2 H+ + NADH | cytosol | 1.2.1.3 | ALDH3A2 or ALDH2 or ALDH1B1 or ALDH9A1 or ALDH7A1 | 12705826, 170276, 6189823, 6285247, 8155713 Closed in the default model.
MAR00458 | glycerol + NADP+ → glyceraldehyde + H+ + NADPH | mitochondria | 1.1.1.1, 1.1.1.2, 1.1.1.21, 1.1.1.72 | AKR1B1 or AKR1A1 or ADH6 or ADH1A or ADH7 or ADH1B or ADH5 or AKR1B10 or ADH4 or ADH1C | 11716357, 6753936, 6815419, 8916913, 9693960 Closed in the default model.
MAR00459 | glyceraldehyde + H2O + NAD+ → glycerate + 2 H+ + NADH | mitochondria | 1.2.1.3 | ALDH3A2 or ALDH2 or ALDH1B1 or ALDH9A1 or ALDH7A1 | 12705826, 170276, 6189823, 6285247, 8155713 Closed in the default model.
MAR00486 | lauroyl-CoA + sn-glycerol-3-phosphate → 1-acylglycerol-3P-laur + CoA | cytosol | 2.3.1.15 | GPAM or GPAT3 or GPAT4 or GPAT2 | 12573444, 17170135, 17389595
MAR00487 | sn-glycerol-3-phosphate + tridecanoyl-CoA → 1-acylglycerol-3P-tridec + CoA | cytosol | 2.3.1.15 | GPAM or GPAT3 or GPAT4 or GPAT2 | 12573444, 17170135, 17389595
MAR00488 | myristoyl-CoA + sn-glycerol-3-phosphate → 1-acylglycerol-3P-myrist + CoA | cytosol | 2.3.1.15 | GPAM or GPAT3 or GPAT4 or GPAT2 | 12573444, 17170135, 17389595
MAR00489 | (9E)-tetradecenoyl-CoA + sn-glycerol-3-phosphate → 1-acylglycerol-3P-9-tetrade + CoA | cytosol | 2.3.1.15 | GPAM or GPAT3 or GPAT4 or GPAT2 | 12573444, 17170135, 17389595
MAR00490 | (7Z)-tetradecenoyl-CoA + sn-glycerol-3-phosphate → 1-acylglycerol-3P-7-tetrade + CoA | cytosol | 2.3.1.15 | GPAM or GPAT3 or GPAT4 or GPAT2 | 12573444, 17170135, 17389595
MAR00491 | 5-tetradecenoyl-CoA + sn-glycerol-3-phosphate → 1-acylglycerol-3P-5-tetrade + CoA | cytosol | 2.3.1.15 | GPAM or GPAT3 or GPAT4 or GPAT2 | 12573444, 17170135, 17389595
MAR00492 | pentadecanoyl-CoA + sn-glycerol-3-phosphate → 1-acylglycerol-3P-pentade + CoA | cytosol | 2.3.1.15 | GPAM or GPAT3 or GPAT4 or GPAT2 | 12573444, 17170135, 17389595
MAR00493 | palmitoyl-CoA + sn-glycerol-3-phosphate → 1-acylglycerol-3P-palm + CoA | cytosol | 2.3.1.15 | GPAM or GPAT3 or GPAT4 or GPAT2 | 12573444, 17170135, 17389595
MAR00494 | palmitoleoyl-CoA + sn-glycerol-3-phosphate → 1-acylglycerol-3P-palmn + CoA | cytosol | 2.3.1.15 | GPAM or GPAT3 or GPAT4 or GPAT2 | 12573444, 17170135, 17389595 Closed in the default model.
MAR00495 | 7-hexadecenoyl-CoA + sn-glycerol-3-phosphate → 1-acylglycerol-3P-7-hexade + CoA | cytosol | 2.3.1.15 | GPAM or GPAT3 or GPAT4 or GPAT2 | 12573444, 17170135, 17389595
MAR00496 | heptadecanoyl-CoA + sn-glycerol-3-phosphate → 1-acylglycerol-3P-heptade + CoA | cytosol | 2.3.1.15 | GPAM or GPAT3 or GPAT4 or GPAT2 | 12573444, 17170135, 17389595
MAR00497 | (10Z)-heptadecenoyl-CoA + sn-glycerol-3-phosphate → 1-acylglycerol-3P-10-heptade + CoA | cytosol | 2.3.1.15 | GPAM or GPAT3 or GPAT4 or GPAT2 | 12573444, 17170135, 17389595
MAR00498 | 9-heptadecenoyl-CoA + sn-glycerol-3-phosphate → 1-acylglycerol-3P-9-heptade + CoA | cytosol | 2.3.1.15 | GPAM or GPAT3 or GPAT4 or GPAT2 | 12573444, 17170135, 17389595
MAR00499 | sn-glycerol-3-phosphate + stearoyl-CoA → 1-acylglycerol-3P-stea + CoA | cytosol | 2.3.1.15 | GPAM or GPAT3 or GPAT4 or GPAT2 | 12573444, 17170135, 17389595
MAR00500 | (13Z)-octadecenoyl-CoA + sn-glycerol-3-phosphate → 1-acylglycerol-3P-13-octade + CoA | cytosol | 2.3.1.15 | GPAM or GPAT3 or GPAT4 or GPAT2 | 12573444, 17170135, 17389595
MAR00501 | cis-vaccenoyl-CoA + sn-glycerol-3-phosphate → 1-acylglycerol-3P-cis-vac + CoA | cytosol | 2.3.1.15 | GPAM or GPAT3 or GPAT4 or GPAT2 | 12573444, 17170135, 17389595
MAR00502 | oleoyl-CoA + sn-glycerol-3-phosphate → 1-acylglycerol-3P-ol + CoA | cytosol | 2.3.1.15 | GPAM or GPAT3 or GPAT4 or GPAT2 | 12573444, 17170135, 17389595
MAR00503 | (9E)-octadecenoyl-CoA + sn-glycerol-3-phosphate → 1-acylglycerol-3P-9-octade + CoA | cytosol | 2.3.1.15 | GPAM or GPAT3 or GPAT4 or GPAT2 | 12573444, 17170135, 17389595
MAR00504 | (7Z)-octadecenoyl-CoA + sn-glycerol-3-phosphate → 1-acylglycerol-3P-7-octade + CoA | cytosol | 2.3.1.15 | GPAM or GPAT3 or GPAT4 or GPAT2 | 12573444, 17170135, 17389595
MAR00505 | (6Z,9Z)-octadecadienoyl-CoA + sn-glycerol-3-phosphate → 1-acylglycerol-3P-6,9-octa + CoA | cytosol | 2.3.1.15 | GPAM or GPAT3 or GPAT4 or GPAT2 | 12573444, 17170135, 17389595
MAR00506 | nonadecanoyl-CoA + sn-glycerol-3-phosphate → 1-acylglycerol-3P-nanode + CoA | cytosol | 2.3.1.15 | GPAM or GPAT3 or GPAT4 or GPAT2 | -
MAR00507 | eicosanoyl-CoA + sn-glycerol-3-phosphate → 1-acylglycerol-3P-eico + CoA | cytosol | 2.3.1.15 | GPAM or GPAT3 or GPAT4 or GPAT2 | 12573444, 17170135, 17389595
MAR00508 | (13Z)-eicosenoyl-CoA + sn-glycerol-3-phosphate → 1-acylglycerol-3P-13-eicose + CoA | cytosol | 2.3.1.15 | GPAM or GPAT3 or GPAT4 or GPAT2 | 12573444, 17170135, 17389595
MAR00509 | (11Z)-eicosenoyl-CoA + sn-glycerol-3-phosphate → 1-acylglycerol-3P-11-eico + CoA | cytosol | 2.3.1.15 | GPAM or GPAT3 or GPAT4 or GPAT2 | 12573444, 17170135, 17389595
MAR00510 | 9-eicosenoyl-CoA + sn-glycerol-3-phosphate → 1-acylglycerol-3P-9-eicose + CoA | cytosol | 2.3.1.15 | GPAM or GPAT3 or GPAT4 or GPAT2 | 12573444, 17170135, 17389595
MAR00511 | (8Z,11Z)-eicosadienoyl-CoA + sn-glycerol-3-phosphate → 1-acylglycerol-3P-8,11-eico + CoA | cytosol | 2.3.1.15 | GPAM or GPAT3 or GPAT4 or GPAT2 | 12573444, 17170135, 17389595
MAR00512 | (5Z,8Z,11Z)-eicosatrienoyl-CoA + sn-glycerol-3-phosphate → 1-acylglycerol-3P-5,8,11-eico + CoA | cytosol | 2.3.1.15 | GPAM or GPAT3 or GPAT4 or GPAT2 | 12573444, 17170135, 17389595
MAR00513 | heneicosanoyl-CoA + sn-glycerol-3-phosphate → 1-acylglycerol-3P-heneico + CoA | cytosol | 2.3.1.15 | GPAM or GPAT3 or GPAT4 or GPAT2 | -
MAR00514 | docosanoyl-CoA + sn-glycerol-3-phosphate → 1-acylglycerol-3P-docosa + CoA | cytosol | 2.3.1.15 | GPAM or GPAT3 or GPAT4 or GPAT2 | 12573444, 17170135, 17389595
MAR00515 | (13Z)-docosenoyl-CoA + sn-glycerol-3-phosphate → 1-acylglycerol-3P-13-docose + CoA | cytosol | 2.3.1.15 | GPAM or GPAT3 or GPAT4 or GPAT2 | 12573444, 17170135, 17389595
MAR00516 | (11Z)-docosenoyl-CoA + sn-glycerol-3-phosphate → 1-acylglycerol-3P-11-docose + CoA | cytosol | 2.3.1.15 | GPAM or GPAT3 or GPAT4 or GPAT2 | 12573444, 17170135, 17389595
MAR00517 | sn-glycerol-3-phosphate + tricosanoyl-CoA → 1-acylglycerol-3P-trico + CoA | cytosol | 2.3.1.15 | GPAM or GPAT3 or GPAT4 or GPAT2 | 12573444, 17170135, 17389595
MAR00518 | sn-glycerol-3-phosphate + tetracosanoyl-CoA → 1-acylglycerol-3P-tetraco + CoA | cytosol | 2.3.1.15 | GPAM or GPAT3 or GPAT4 or GPAT2 | 12573444, 17170135, 17389595
MAR00519 | (15Z)-tetracosenoyl-CoA + sn-glycerol-3-phosphate → 1-acylglycerol-3P-15-tetra + CoA | cytosol | 2.3.1.15 | GPAM or GPAT3 or GPAT4 or GPAT2 | 12573444, 17170135, 17389595
MAR00520 | hexacosanoyl-CoA + sn-glycerol-3-phosphate → 1-acylglycerol-3P-hexacosa + CoA | cytosol | 2.3.1.15 | GPAM or GPAT3 or GPAT4 or GPAT2 | 12573444, 17170135, 17389595
MAR00521 | hexacosenoyl-CoA + sn-glycerol-3-phosphate → 1-acylglycerol-3P-hexecose + CoA | cytosol | 2.3.1.15 | GPAM or GPAT3 or GPAT4 or GPAT2 | 12573444, 17170135, 17389595
MAR00522 | linolenoyl-CoA + sn-glycerol-3-phosphate → 1-acylglycerol-3P-linolen + CoA | cytosol | 2.3.1.15 | GPAM or GPAT3 or GPAT4 or GPAT2 | 12573444, 17170135, 17389595
MAR00523 | (6Z,9Z,12Z,15Z)-octadecatetraenoyl-CoA + sn-glycerol-3-phosphate → 1-acylglycerol-3P-6,9,12,15-octa + CoA | cytosol | 2.3.1.15 | GPAM or GPAT3 or GPAT4 or GPAT2 | 12573444, 17170135, 17389595
MAR00524 | (8Z,11Z,14Z,17Z)-eicosatetraenoyl-CoA + sn-glycerol-3-phosphate → 1-acylglycerol-3P-8,11,14,17-eico + CoA | cytosol | 2.3.1.15 | GPAM or GPAT3 or GPAT4 or GPAT2 | 12573444, 17170135, 17389595
MAR00525 | (5Z,8Z,11Z,14Z,17Z)-eicosapentaenoyl-CoA + sn-glycerol-3-phosphate → 1-acylglycerol-3P-5,8,11,14,17-eico + CoA | cytosol | 2.3.1.15 | GPAM or GPAT3 or GPAT4 or GPAT2 | 12573444, 17170135, 17389595
MAR00526 | (7Z,10Z,13Z,16Z,19Z)-docosapentaenoyl-CoA + sn-glycerol-3-phosphate → 1-acylglycerol-3P-7,10,13,16,19-docosa + CoA | cytosol | 2.3.1.15 | GPAM or GPAT3 or GPAT4 or GPAT2 | 12573444, 17170135, 17389595
MAR00527 | (9Z,12Z,15Z,18Z,21Z)-tetracosapentaenoyl-CoA + sn-glycerol-3-phosphate → 1-acylglycerol-3P-9,12,15,18,21-tetra + CoA | cytosol | 2.3.1.15 | GPAM or GPAT3 or GPAT4 or GPAT2 | 12573444, 17170135, 17389595
MAR00528 | (6Z,9Z,12Z,15Z,18Z,21Z)-tetracosahexaenoyl-CoA + sn-glycerol-3-phosphate → 1-acylglycerol-3P-6,9,12,15,18,21-tetra + CoA | cytosol | 2.3.1.15 | GPAM or GPAT3 or GPAT4 or GPAT2 | 12573444, 17170135, 17389595
MAR00529 | (4Z,7Z,10Z,13Z,16Z,19Z)-docosahexaenoyl-CoA + sn-glycerol-3-phosphate → 1-acylglycerol-3P-4,7,10,13,16,19-doco + CoA | cytosol | 2.3.1.15 | GPAM or GPAT3 or GPAT4 or GPAT2 | 12573444, 17170135, 17389595
MAR00530 | (11Z,14Z,17Z)-eicosatrienoyl-CoA + sn-glycerol-3-phosphate → 1-acylglycerol-3P-11,14,17-eico + CoA | cytosol | 2.3.1.15 | GPAM or GPAT3 or GPAT4 or GPAT2 | 12573444, 17170135, 17389595
MAR00531 | 13,16,19-docosatrienoyl-CoA + sn-glycerol-3-phosphate → 1-acylglycerol-3P-13,16,19-doco + CoA | cytosol | 2.3.1.15 | GPAM or GPAT3 or GPAT4 or GPAT2 | 12573444, 17170135, 17389595
MAR00532 | 10,13,16,19-docosatetraenoyl-CoA + sn-glycerol-3-phosphate → 1-acylglycerol-3P-10,13,16,19-doco + CoA | cytosol | 2.3.1.15 | GPAM or GPAT3 or GPAT4 or GPAT2 | 12573444, 17170135, 17389595
MAR00533 | 12,15,18,21-tetracosatetraenoyl-CoA + sn-glycerol-3-phosphate → 1-acylglycerol-3P-12,15,18,21-tetra + CoA | cytosol | 2.3.1.15 | GPAM or GPAT3 or GPAT4 or GPAT2 | 12573444, 17170135, 17389595
MAR00534 | linoleoyl-CoA + sn-glycerol-3-phosphate → 1-acylglycerol-3P-lin + CoA | cytosol | 2.3.1.15 | GPAM or GPAT3 or GPAT4 or GPAT2 | 12573444, 17170135, 17389595
MAR00535 | gamma-linolenoyl-CoA + sn-glycerol-3-phosphate → 1-acylglycerol-3P-gamma-lin + CoA | cytosol | 2.3.1.15 | GPAM or GPAT3 or GPAT4 or GPAT2 | 12573444, 17170135, 17389595
MAR00536 | dihomo-gamma-linolenoyl-CoA + sn-glycerol-3-phosphate → 1-acylglycerol-3P-dihomo-gamma + CoA | cytosol | 2.3.1.15 | GPAM or GPAT3 or GPAT4 or GPAT2 | 12573444, 17170135, 17389595
MAR00537 | arachidonyl-CoA + sn-glycerol-3-phosphate → 1-acylglycerol-3P-arach + CoA | cytosol | 2.3.1.15 | GPAM or GPAT3 or GPAT4 or GPAT2 | 12573444, 17170135, 17389595
MAR00538 | (7Z,10Z,13Z,16Z)-docosatetraenoyl-CoA + sn-glycerol-3-phosphate → 1-acylglycerol-3P-7,10,13,16-docosa + CoA | cytosol | 2.3.1.15 | GPAM or GPAT3 or GPAT4 or GPAT2 | 12573444, 17170135, 17389595
MAR00539 | (9Z,12Z,15Z,18Z)-tetracosatetraenoyl-CoA + sn-glycerol-3-phosphate → 1-acylglycerol-3P-9,12,15,18-tetraco + CoA | cytosol | 2.3.1.15 | GPAM or GPAT3 or GPAT4 or GPAT2 | 12573444, 17170135, 17389595
MAR00540 | (6Z,9Z,12Z,15Z,18Z)-tetracosapentaenoyl-CoA + sn-glycerol-3-phosphate → 1-acylglycerol-3P-6,9,12,15,18-tetraco + CoA | cytosol | 2.3.1.15 | GPAM or GPAT3 or GPAT4 or GPAT2 | 12573444, 17170135, 17389595
MAR00541 | (4Z,7Z,10Z,13Z,16Z)-docosapentaenoyl-CoA + sn-glycerol-3-phosphate → 1-acylglycerol-3P-4,7,10,13,16-docosa + CoA | cytosol | 2.3.1.15 | GPAM or GPAT3 or GPAT4 or GPAT2 | 12573444, 17170135, 17389595
MAR00542 | (11Z,14Z)-eicosadienoyl-CoA + sn-glycerol-3-phosphate → 1-acylglycerol-3P-11,14-eicosa + CoA | cytosol | 2.3.1.15 | GPAM or GPAT3 or GPAT4 or GPAT2 | 12573444, 17170135, 17389595
MAR00543 | (13Z,16Z)-docosadienoyl-CoA + sn-glycerol-3-phosphate → 1-acylglycerol-3P-13,16-docosa + CoA | cytosol | 2.3.1.15 | GPAM or GPAT3 or GPAT4 or GPAT2 | 12573444, 17170135, 17389595
MAR00544 | 10,13,16-docosatrienoyl-CoA + sn-glycerol-3-phosphate → 1-acylglycerol-3P-10,13,16-docosa + CoA | cytosol | 2.3.1.15 | GPAM or GPAT3 or GPAT4 or GPAT2 | 12573444, 17170135, 17389595
MAR00673 | 1-acylglycerol-LD-TG1 pool + ATP → ADP + H+ + 1-acylglycerol-3P pool | cytosol | 2.7.1.94 | AGK | - Closed in the default model.
MAR00588 | 1-acylglycerol-3P pool + acyl-CoA pool → CoA + phosphatidate-LD-TAG pool | cytosol | 2.3.1.51 | ABHD5 or AGPAT4 or MBOAT2 or AGPAT5 or AGPAT3 or AGPAT2 or MBOAT1 or LCLAT1 or AGPAT1 | 16620771 Closed in the default model.
MAR00596 | H2O + phosphatidate-LD-TAG pool → 1,2-diacylglycerol-LD-TAG pool + Pi | cytosol | 3.1.3.4 | PLPP1 or LPIN2 or PLPPR2 or PLPPR4 or PLPPR3 or LPIN3 or LPIN1 or PLPP2 or PLPP5 or PLPP3 or PLPP4 | 15258914, 8403799 Closed in the default model.
MAR00674 | 1-acylglycerol-LD-PC pool + ATP → ADP + H+ + 1-acylglycerol-3P pool | cytosol | 2.7.1.94 | AGK | - Closed in the default model.
MAR00675 | 1-acylglycerol-LD-PE pool + ATP → ADP + H+ + 1-acylglycerol-3P pool | cytosol | 2.7.1.94 | AGK | -
MAR00676 | 1-acylglycerol-LD-PS pool + ATP → ADP + H+ + 1-acylglycerol-3P pool | cytosol | 2.7.1.94 | AGK | - Closed in the default model.
MAR00677 | 1-acylglycerol-LD-PI pool + ATP → ADP + H+ + 1-acylglycerol-3P pool | cytosol | 2.7.1.94 | AGK | -
MAR00678 | 1-acylglycerol-LD-SM pool + ATP → ADP + H+ + 1-acylglycerol-3P pool | cytosol | 2.7.1.94 | AGK | - Closed in the default model.
MAR04296 | ethanolamine-phosphate + H2O → acetaldehyde + H+ + NH3 + Pi | cytosol | 4.2.3.2 | ETNPPL | 5498429 Closed in the default model.
MAR04390 | DHAP + H2O → glycerone + Pi | extracellular | 3.1.3.1 | ALPL or ALPP or ALPG or ALPI | 1730777, 3042787 Closed in the default model.
MAR05254 | H2O + PC-LD pool → 2-lysolecithin pool + H+ + fatty acid pool | lysosome | 3.1.1.4 | PLA2G10 or PLA2G3 or PLA2G4C or PLA2G4A or PLA2G2D or PLA2G12A or PLA2G5 or PLA2G12B or PLA2G2F or PLA2G4D or PLB1 or PLA2G4F or JMJD7-PLA2G4B or PLA2G1B or PLAAT3 or PLA2G6 or PLA2G2C or PLA2G4E or PLA2G2A or PLA2G2E or PLA2G4B | 11275266, 14744027, 7356635 Closed in the default model.

Genes: AKR1B1, AKR1A1, ADH6, ADH1A, ADH7, ADH1B, ADH5, AKR1B10, ADH4, ADH1C, ALDH3A2, ALDH2, ALDH1B1, ALDH9A1, ALDH7A1, GPAM, GPAT3, GPAT4, GPAT2, ABHD5, AGPAT4, MBOAT2, AGPAT5, AGPAT3, AGPAT2, MBOAT1, LCLAT1, AGPAT1, PLPP1, LPIN2, PLPPR2, PLPPR4, PLPPR3, LPIN3, LPIN1, PLPP2, PLPP5, PLPP3, PLPP4, AGK, ETNPPL, ALPL, ALPP, ALPG, ALPI, PLA2G10, PLA2G3, PLA2G4C, PLA2G4A, PLA2G2D, PLA2G12A, PLA2G5, PLA2G12B, PLA2G2F, PLA2G4D, PLB1, PLA2G4F, JMJD7-PLA2G4B, PLA2G1B, PLAAT3, PLA2G6, PLA2G2C, PLA2G4E, PLA2G2A, PLA2G2E, PLA2G4B